De Novo Triacylglycerol Biosynthesis TG(16:0/18:2(9Z,12Z)/18:4(6Z,9Z,12Z,15Z)) (SMP0089257, PW090277)

Organism: Rattus norvegicus
Category: Metabolic

Summary
A triglyceride (TG, triacylglycerol, TAG, or triacylglyceride) is an ester derived from glycerol and three fatty acids. Triglycerides are the main constituents of body fat in humans and other animals, as well as vegetable fat. They are also present in the blood to enable the bidirectional transference of adipose fat and blood glucose from the liver, and are a major component of human skin oils (Wikipedia). De novo biosynthesis of triglycerides is also known as the phosphatidic acid pathway, and it is mainly associated with the liver and adipose tissue. All membrane-localized enzymes are coloured dark green in the image. First, dihydroxyacetone phosphate (or glycerone phosphate) from glycolysis is used by the cytosolic enzyme glycerol-3-phosphate dehydrogenase [NAD(+)] to synthesize sn-glycerol 3-phosphate. Second, the mitochondrial outer membrane enzyme glycerol-3-phosphate acyltransferase esterifies an acyl-group to the sn-1 position of sn-glycerol 3-phosphate to form 1-acyl-sn-glycerol 3-phosphate (lysophosphatidic acid or LPA). The next three steps are localized to the endoplasmic reticulum membrane. The enzyme 1-acyl-sn-glycerol-3-phosphate acyltransferase converts LPA into phosphatidic acid (1,2-diacyl-sn-glycerol 3-phosphate) by esterifying an acyl-group to the sn-2 position of the glycerol backbone. Next, magnesium-dependent phosphatidate phosphatase catalyzes the conversion of phosphatidic acid into diacylglycerol. Last, the enzyme diacylglycerol O-acyltransferase synthesizes triacylglycerol from diacylglycerol and a fatty acyl-CoA.

Proteins
Glycerol-3-phosphate dehydrogenase [NAD(+)] (Gpd1l, D3ZAP9); Glycerol-3-phosphate acyltransferase 2, mitochondrial (Gpat2, D3ZI76); 1-acylglycerol-3-phosphate O-acyltransferase 1; Lipin 2; Diacylglycerol O-acyltransferase 1 (Dgat1, Q9ERM3)

Metabolites
Coenzyme A; DG(16:0/18:2(9Z,12Z)/0:0); Dihydroxyacetone phosphate; Glycerol 3-phosphate; Hydrogen Ion; LPA(16:0/0:0); Linoleoyl-CoA; NAD; NADH; PA(16:0/18:2(9Z,12Z)); Palmityl-CoA; Phosphate; Stearidonoyl-CoA; TG(16:0/18:2(9Z,12Z)/18:4(6Z,9Z,12Z,15Z)); Water

Reactions
1. NADH + Dihydroxyacetone phosphate + Hydrogen Ion => NAD + Glycerol 3-phosphate; catalysed by Glycerol-3-phosphate dehydrogenase [NAD(+)], cytoplasmic (Gpd1l)
2. Palmityl-CoA + Glycerol 3-phosphate => Coenzyme A + LPA(16:0/0:0); catalysed by Glycerol-3-phosphate acyltransferase 2, mitochondrial (Gpat2)
3. Transport: LPA(16:0/0:0) [Mitochondrial Outer Membrane] => LPA(16:0/0:0) [Endoplasmic Reticulum Membrane]
4. Linoleoyl-CoA + LPA(16:0/0:0) => Coenzyme A + PA(16:0/18:2(9Z,12Z)); catalysed by 1-acylglycerol-3-phosphate O-acyltransferase 1
5. Water + PA(16:0/18:2(9Z,12Z)) => DG(16:0/18:2(9Z,12Z)/0:0) + Phosphate; catalysed by Lipin 2
6. DG(16:0/18:2(9Z,12Z)/0:0) + Stearidonoyl-CoA => Coenzyme A + TG(16:0/18:2(9Z,12Z)/18:4(6Z,9Z,12Z,15Z)); catalysed by Diacylglycerol O-acyltransferase (Dgat1)

Linked pathways
Glycolysis via Dihydroxyacetone phosphate